37734.92 (emmamglass/PATHGENN): Glycerolipid metabolism
Organism: Enterococcus casseliflavus
7 reactions and 22 genes.
The model file names no subsystems; reactions are grouped by the subsystem or pathway that their identifiers have in BiGG, VMH, KEGG or MetaCyc, so a group may be only a fragment of its pathway.
Identifiers like ecas:ECBG_00456 are KEGG genes, often of other species, which seem to stand in for this genome's matching genes.

- 2,3-Di-O-acyl-1-O-(6-O-alpha-D-galactosyl-beta-D-galactosyl)-D- glycerol + H2O <=> MGDG + alpha-D-Galactose in the cytosol. Digalactosyl-diacylglycerol galactohydrolase (EC 3.2.1.22), encoded by ecas:ECBG_00456 or ecas:ECBG_01578 or ecas:ECBG_00361.
- Glyceride + H2O <=> Carboxylic acid + H+ + Glycerol in the cytosol. Monoacylglycerol Acylhydrolase (EC 3.1.1.23, 3.1.1.79), encoded by sarl:SAP2_25020 or hoh:Hoch_1698 or rup:DTQ70_08575 or pom:MED152_09970.
- Glycerol + NAD <=> Glycerone + NADH + H+ in the cytosol. Glycerol:Nad+ 2-Oxidoreductase (EC 1.1.1.6), encoded by hals:D7D81_01415 or lrt:LRI_0197 or ega:AL523_14460 or ega:AL523_03810.
- ATP + Glycerol <=> ADP + H+ + Glycerol-3-phosphate in the cytosol. ATP:glycerol 3-phosphotransferase (EC 2.7.1.30), encoded by ega:AL523_05355 or ecas:ECBG_00055.
- Phosphatidylglycerol + Diglucosyl-diacylglycerol <=> Glycerophosphoglycoglycerolipid + 1,2-Diacyl-sn-glycerol in the cytosol. Phosphatidylglycerol:Membrane-Derived-Oligosaccharide-D-Glucose Glycerophosphotransferase (EC 2.7.8.20), encoded by ecas:ECBG_02922 or plx:CW734_05655 or orn:DV701_17895.
- UDP-glucose + 1,2-Diacyl-sn-glycerol <=> Glcbeta1->3acyl2Gro + UDP in the cytosol. UDPglucose:1,2-diacylglycerol 3-D-glucosyltransferase (EC 2.4.1.157, 2.4.1.336), encoded by lbo:LBWT_52840.
- ATP + 1,2-Diacyl-sn-glycerol <=> ADP + H+ + 1,2-diacyl-sn-glycerol 3-phosphate in the cytosol. ATP:1,2-diacylglycerol 3-phosphotransferase (EC 2.7.1.107), encoded by ecas:ECBG_00850 or jpo:G7058_08075 or vpi:BW732_08015 or apr:Apre_0330 or spg:SpyM3_0814.